Exchange/demand reaction in Holdemania filiformis
Subsystem of Holdemania_filiformis_VPI_J1_31B_1_DSM_12042 (opencobra/cobratoolbox), a genome-scale metabolic model of Holdemania filiformis. It holds 121 reactions and 113 genes.

- H2O + ATP => H+ + phosphate + ADP in the cytosol. DM atp(c), no gene assigned.
- => DNA replication in the cytosol. DNA replication, encoded by (545696.5.peg.1247 and 545696.5.peg.1248) or (545696.5.peg.1325 and 545696.5.peg.622) or 545696.5.peg.1439 or 545696.5.peg.1483 or 545696.5.peg.1926 or (545696.5.peg.222 and 545696.5.peg.227) or 545696.5.peg.2339 or (545696.5.peg.2495 and 545696.5.peg.3530) or 545696.5.peg.2532 or 545696.5.peg.2634 or (545696.5.peg.2762 and 545696.5.peg.2763) or 545696.5.peg.2889 or 545696.5.peg.2895 or 545696.5.peg.2934 or 545696.5.peg.3050 or (545696.5.peg.3310 and 545696.5.peg.3311) or (545696.5.peg.629 and 545696.5.peg.630) or (545696.5.peg.756 and 545696.5.peg.757 and 545696.5.peg.760 and 545696.5.peg.761).
- => Protein biosynthesis in the cytosol. Protein biosynthesis, encoded by 545696.5.peg.1008 and 545696.5.peg.102 and 545696.5.peg.103 and 545696.5.peg.104 and 545696.5.peg.1130 and 545696.5.peg.1131 and 545696.5.peg.1148 and 545696.5.peg.1149 and 545696.5.peg.1150 and 545696.5.peg.1151 and 545696.5.peg.1152 and 545696.5.peg.1153 and 545696.5.peg.1154 and 545696.5.peg.1155 and 545696.5.peg.1156 and 545696.5.peg.1157 and 545696.5.peg.1158 and 545696.5.peg.1159 and 545696.5.peg.1160 and 545696.5.peg.1161 and 545696.5.peg.1162 and 545696.5.peg.1163 and 545696.5.peg.1164 and 545696.5.peg.1165 and 545696.5.peg.1166 and 545696.5.peg.1167 and 545696.5.peg.1172 and 545696.5.peg.1173 and 545696.5.peg.1174 and 545696.5.peg.1176 and 545696.5.peg.120 and 545696.5.peg.124 and 545696.5.peg.1276 and 545696.5.peg.1336 and 545696.5.peg.1472 and 545696.5.peg.1507 and 545696.5.peg.1508 and 545696.5.peg.1603 and 545696.5.peg.1613 and 545696.5.peg.1657 and 545696.5.peg.1714 and 545696.5.peg.1715 and 545696.5.peg.1867 and 545696.5.peg.1868 and 545696.5.peg.192 and 545696.5.peg.221 and 545696.5.peg.223 and 545696.5.peg.226 and 545696.5.peg.2320 and 545696.5.peg.2321 and 545696.5.peg.2362 and 545696.5.peg.2498 and 545696.5.peg.2553 and 545696.5.peg.2685 and 545696.5.peg.2687 and 545696.5.peg.2748 and 545696.5.peg.2794 and 545696.5.peg.2826 and 545696.5.peg.2847 and 545696.5.peg.2854 and 545696.5.peg.2944 and 545696.5.peg.2948 and 545696.5.peg.2953 and 545696.5.peg.3000 and 545696.5.peg.3054 and 545696.5.peg.3058 and 545696.5.peg.3079 and 545696.5.peg.3102 and 545696.5.peg.3199 and 545696.5.peg.3200 and 545696.5.peg.3201 and 545696.5.peg.627 and 545696.5.peg.682 and 545696.5.peg.767 and 545696.5.peg.935.
- => RNA transcription in the cytosol. RNA transcription, encoded by 545696.5.peg.100 and 545696.5.peg.1175 and 545696.5.peg.1487 and 545696.5.peg.2720 and 545696.5.peg.2833 and 545696.5.peg.2935 and 545696.5.peg.3057 and 545696.5.peg.768 and 545696.5.peg.92 and 545696.5.peg.99.
Boundary reactions, cytosol, leaves the system: 2-(Hydroxymethyl)phenol; Hydroquinone; Produced biomass.
Boundary reactions, extracellular space, leaves the system: 3-Dehydrochenodeoxycholate; 3-Dehydrocholate; 7-Dehydrochenodeoxycholate; 3alpha,12alpha-Dihydroxy-7-oxo-5beta-cholanate; chenodeoxycholate; acetaldehyde; L-alanyl-L-aspartate; L-alanyl-L-glutamine; L-alanyl-L-glutamate; L-alanylglycine; L-alanyl-L-histidine; L-alanyl-L-leucine; L-alanyl-L-threonine; L-arabinose; Arbutin; Arsenobetaine; Cadmium; cellobiose; Cholate; Choline sulfate; carbon dioxide; L-Carnitine; chromate; Dextrin; Ferrichrome; galactitol; Glycyl-L-asparagine; Glycyl-L-aspartate; glycine betaine; Gly-Cys; Glycyl-L-glutamine; Glycyl-L-glutamate; Glycylleucine; Glycyl-L-methionine; Glycylphenylalanine; Glycylproline; Glycyl-L-tyrosine; Hg2+; Isochenodeoxycholate; Isocholate; (R)-lactate; (S)-lactate; Maltohexaose; maltotriose; D-Mannose; D-Methionine; L-methionyl-L-alanine; L-methionine-R-sulfoxide; L-Methionine Sulfoxide; Ammonium; O2; Lead; Diphosphate; Salicin; Succinate; Urea.
Boundary reactions, extracellular space, both ways: acetate; N-acetyl-D-glucosamine; L-alanine; L-argininium(1+); L-asparagine; L-aspartate(1-); calcium(2+); L-cysteinylglycine; Choline; Chloride; Co2+; Cu2+; L-cysteine; ethanol; Fe2+; Fe3+; Formate; D-Fructose; D-Galactose; D-glucose; L-glutamine; L-glutamate(1-); Glycine; Glycerol 3-phosphate; proton; Water; L-histidine; Hypoxanthine; L-isoleucine; potassium; L-leucine; L-lysinium(1+); Maltose; L-methionine; magnesium; Mn2+; Sodium; Nicotinate; NMN; Ornithine; L-phenylalanine; hydrogenphosphate; (R)-Pantothenate; L-proline; Putrescine; Pyridoxal; Riboflavin; L-serine; sulfate; Spermidine; Sucrose; L-threonine; Thymidine; L-tryptophan; L-tyrosine; uracil; L-valine; Zinc.